One subsystem of 2013020.0 (lanl/friendlyNets), a genome-scale metabolic model of Bifidobacterium sp. N4G05: 8 reactions and 6 genes.
The model file names no subsystems; reactions are grouped by the subsystem or pathway that their identifiers have in BiGG, VMH, KEGG or MetaCyc, so a group may be only a fragment of its pathway.

1. 5-methyltetrahydrofolate:NADP+ oxidoreductase, EC 1.5.1.20
   5-Methyltetrahydrofolate + NADP <=> 5-10-Methylenetetrahydrofolate + NADPH + H+  (cytosol)
   Genes: WP_099595750.1

2. 5,10-methylenetetrahydrofolate:NADP+ oxidoreductase, EC 1.5.1.5
   NADP + 5-10-Methylenetetrahydrofolate <=> 5-10-Methenyltetrahydrofolate + NADPH  (cytosol)
   Genes: WP_099570684.1

3. 5,10-Methenyltetrahydrofolate 5-hydrolase(decyclizing), EC 3.5.4.9
   H2O + 5-10-Methenyltetrahydrofolate <=> H+ + 10-Formyltetrahydrofolate  (cytosol)
   Genes: WP_099570684.1

4. S-Aminomethyldihydrolipoylprotein:(6S)-tetrahydrofolate aminomethyltransferase (ammonia-forming), EC 2.1.2.10
   H2O + 5-10-Methenyltetrahydrofolate <=> H+ + 5-Formyltetrahydrofolate  (cytosol)
   Genes: WP_180753437.1

5. 5-Formyltetrahydrofolate cyclo-ligase (ADP-forming), EC 6.3.3.2
   5-Formyltetrahydrofolate + ATP => ADP + Phosphate + 5-10-Methenyltetrahydrofolate  (cytosol)
   Genes: WP_099594851.1

6. Formate:tetrahydrofolate ligase (ADP-forming), EC 6.3.4.3
   ATP + Formate + Tetrahydrofolate => ADP + Phosphate + 10-Formyltetrahydrofolate  (cytosol)
   Genes: WP_099571071.1

7. 5,6,7,8-Tetrahydrofolate:NADP+ oxidoreductase, EC 1.5.1.3
   NADP + Tetrahydrofolate <=> NADPH + H+ + Dihydrofolate  (cytosol)
   Genes: WP_099594788.1

8. Dihydrofolate:NADP+ oxidoreductase, EC 1.5.1.3
   Dihydrofolate + NADP <=> Folate + NADPH + H+  (cytosol)
   Genes: WP_099594788.1

Genes: WP_099595750.1, WP_099570684.1, WP_099594851.1, WP_099571071.1, WP_180753437.1, WP_099594788.1

Subsystem: One carbon pool by folate